Tryptophan metabolism in Helicobacter pylori Hp A 4
Subsystem of AGORA2 Helicobacter pylori Hp A 4, a genome-scale metabolic model of Helicobacter pylori Hp A 4, version 2.01. It holds 13 reactions and 20 genes.
Reactions are grouped by the subsystem they have in other AGORA2 strains.

1. Acetyl Coenzyme A C-Acetyltransferase (ACACT1r), EC 2.3.1.9
   2 Acetyl-CoA ⇌ Acetoacetyl-CoA + CoA  (cytoplasm)
   Genes: DV56_RS06740 or DV56_RS06740 or WP_001006931.1
   Rhea 21039; KEGG R00238; MetaNetX MNXR95194

2. 2-Aminomuconate Reductase (AMCOXO), EC 1.5.1.-
   2-aminomuconate(2-) + H2O + H+ + NADPH → 2-oxoadipate(2-) + NADP+ + Ammonium  (cytoplasm)
   Genes: WP_001169314.1
   KEGG R01938; MetaNetX MNXR95807

3. anthranilate synthase (ANS), EC 4.1.3.27
   chorismate + L-glutamine → anthranilate + L-glutamate + H+ + Pyruvate  (cytoplasm)
   Genes: 992032.3.1384_2.peg or 992032.3.1385_1.peg
   MetaNetX MNXR32743

4. anthranilate phosphoribosyltransferase (ANPRT), EC 2.4.2.18
   anthranilate + 5-Phospho-alpha-D-ribose 1-diphosphate → Diphosphate + N-(5-Phospho-D-ribosyl)anthranilate  (cytoplasm)
   Genes: 992032.3.1383_5.peg
   MetaNetX MNXR68365

5. phosphoribosylanthranilate isomerase (PRAI), EC 5.3.1.24
   N-(5-Phospho-D-ribosyl)anthranilate ⇌ 1-(2-Carboxyphenylamino)-1-deoxy-D-ribulose 5-phosphate  (cytoplasm)
   Genes: 992032.3.1382_9_6.peg
   MetaNetX MNXR4422

6. indole-3-glycerol-phosphate synthase (IGPS), EC 4.1.1.48
   1-(2-Carboxyphenylamino)-1-deoxy-D-ribulose 5-phosphate + H+ → C-(3-Indolyl)-glycerol 3-phosphate + CO2 + H2O  (cytoplasm)
   Genes: 992032.3.1382_9_6.peg
   MetaNetX MNXR3091

7. tryptophan synthase (indoleglycerol phosphate) (TRPS1), EC 4.2.1.20
   C-(3-Indolyl)-glycerol 3-phosphate + L-serine → Glyceraldehyde 3-phosphate + H2O + L-tryptophan  (cytoplasm)
   Genes: 992032.3.1380_10.peg or 992032.3.1381_11.peg
   MetaNetX MNXR7565

8. (1S,2R)-1-C-(indol-3-yl)glycerol 3-phosphate (TRPS3r), EC 4.2.1.20
   C-(3-Indolyl)-glycerol 3-phosphate ⇌ Glyceraldehyde 3-phosphate + Indole  (cytoplasm)
   Genes: (DV56_RS09055 and DV56_RS09060) or DV56_RS03740
   MetaNetX MNXR9546

9. tryptophan synthase (indole) (TRPS2), EC 4.2.1.122, 4.2.1.20
   Indole + L-serine → H2O + L-tryptophan  (cytoplasm)
   Genes: (DV56_RS09055 and DV56_RS09060) or DV56_RS03740

10. anthranilate synthase 2 (ANS2), EC 4.1.3.27
   chorismate + Ammonium → anthranilate + H2O + H+ + Pyruvate  (cytoplasm)
   Genes: DV56_RS09075 and DV56_RS09080
   MetaNetX MNXR81688

11. 5-(2-Formylethyl)-4,6-dihydroxypicolinate: NADP+ Oxidoreductase (FEDHPNTOR)
   5-(beta-Formylethyl)-4,6-dihydroxypicolinate + H2O + NADP+ ⇌ 5-(beta-Carboxyethyl)-4,6-dihydroxypicolinate + 2 H+ + NADPH  (cytoplasm)
   Genes: WP_000860897.1 or DV56_RS08585

12. 5-(2-Formylethyl)-4,6-dihydroxypicolinate: NAD+ Oxidoreductase (FEDHPOR)
   5-(beta-Formylethyl)-4,6-dihydroxypicolinate + H2O + NAD+ ⇌ 5-(beta-Carboxyethyl)-4,6-dihydroxypicolinate + 2 H+ + NADH  (cytoplasm)
   Genes: WP_000860897.1 or DV56_RS08585

13. Catalase (HMR_4227), EC 1.11.1.6
   2 3-hydroxyanthranilate + 4 O2 → Cinnavalininate + 2 Hydrogen peroxide + 4 H+ + 2 superoxide  (cytoplasm)
   Genes: DV56_RS05195 or WP_000247391.1 or WP_000719583.1 or DV56_RS07595
   KEGG R02670